Lreu_CF48_3A (Lactobacillus_reuteri_MM41A_GEM): Cell Envelope Biosynthesis
Organism: Limosilactobacillus reuteri
87 reactions and 40 genes.
The model file names no subsystems; reactions are grouped by the subsystem or pathway that their identifiers have in BiGG, VMH, KEGG or MetaCyc, so a group may be only a fragment of its pathway.

1. 3-oxoacyl-[acyl-carrier-protein] reductase (n-C12:1), EC 1.1.1.100
   3-oxo-cis-dodec-5-enoyl-[acyl-carrier protein] + H+ + NADPH -> (R)-3-hydroxy-cis-dodec-5-enoyl-[acyl-carrier protein] + NADP+  (cytosol)
   Genes: HMPREF0534_RS07370

2. 3-hydroxyacyl-[acyl-carrier-protein] dehydratase (n-C12:1), EC 4.2.1.61
   (R)-3-hydroxy-cis-dodec-5-enoyl-[acyl-carrier protein] -> H2O + Trans-3-cis-5-dodecenoyl-[acyl-carrier protein]  (cytosol)
   Genes: b0954_missing or HMPREF0534_RS07355

3. Enoyl-[acyl-carrier-protein] reductase (NADH) (n-C12:1), EC 1.3.1.9
   H+ + NADH + Trans-3-cis-5-dodecenoyl-[acyl-carrier protein] -> Cis-dodec-5-enoyl-[acyl-carrier protein] (n-C12:1) + NAD+  (cytosol)
   Genes: HMPREF0534_RS07335

4. Enoyl-[acyl-carrier-protein] reductase (NADPH) (n-C12:1), EC 1.3.1.10
   H+ + NADPH + Trans-3-cis-5-dodecenoyl-[acyl-carrier protein] -> Cis-dodec-5-enoyl-[acyl-carrier protein] (n-C12:1) + NADP+  (cytosol)
   Genes: HMPREF0534_RS07335

5. 3-oxoacyl-[acyl-carrier-protein] reductase (n-C14:1), EC 1.1.1.100
   3-oxo-cis-myristol-7-eoyl-[acyl-carrier protein] + H+ + NADPH -> (R)-3-hydroxy-cis-myristol-7-eoyl-[acyl-carrier protein] + NADP+  (cytosol)
   Genes: HMPREF0534_RS07370

6. 3-hydroxyacyl-[acyl-carrier-protein] dehydratase (n-C14:1), EC 4.2.1.61
   (R)-3-hydroxy-cis-myristol-7-eoyl-[acyl-carrier protein] -> H2O + Trans-3-cis-7-myristoleoyl-[acyl-carrier protein]  (cytosol)
   Genes: b0954_missing or HMPREF0534_RS07355

7. Enoyl-[acyl-carrier-protein] reductase (NADH) (n-C14:1), EC 1.3.1.9
   H+ + NADH + Trans-3-cis-7-myristoleoyl-[acyl-carrier protein] -> NAD+ + Cis-tetradec-7-enoyl-[acyl-carrier protein] (n-C14:1)  (cytosol)
   Genes: HMPREF0534_RS07335

8. fatty-acyl-ACP hydrolase, EC 3.1.2.14
   H2O + Cis-tetradec-7-enoyl-[acyl-carrier protein] (n-C14:1) <-> Acyl carrier protein + H+ + tetradecenoate (n-C14:1)  (cytosol)
   Genes: HMPREF0534_RS02640

9. fatty-acyl-ACP hydrolase, EC 3.1.2.21
   Dodecanoyl-ACP (n-C12:0ACP) + H2O <-> Acyl carrier protein + Dodecanoate + H+  (cytosol)
   Genes: HMPREF0534_RS02640

10. fatty-acyl-ACP hydrolase, EC 3.1.2.14
   H2O + Myristoyl-ACP (n-C14:0ACP) <-> Acyl carrier protein + H+ + tetradecanoate  (cytosol)
   Genes: HMPREF0534_RS02640

11. fatty-acyl-ACP hydrolase, EC 3.1.2.14
   H2O + Palmitoyl-ACP (n-C16:0ACP) <-> Acyl carrier protein + H+ + Hexadecanoate (n-C16:0)  (cytosol)
   Genes: HMPREF0534_RS02640

12. fatty-acyl-ACP hydrolase, EC 3.1.2.14
   H2O + Hexadecanoyl acyl carrier protein <-> Acyl carrier protein + H+ + hexadecenoate (n-C16:1)  (cytosol)
   Genes: HMPREF0534_RS02640

13. Enoyl-[acyl-carrier-protein] reductase (NADPH) (n-C14:1), EC 1.3.1.10
   H+ + NADPH + Trans-3-cis-7-myristoleoyl-[acyl-carrier protein] -> NADP+ + Cis-tetradec-7-enoyl-[acyl-carrier protein] (n-C14:1)  (cytosol)
   Genes: HMPREF0534_RS07335

14. 3-oxoacyl-[acyl-carrier-protein] reductase (n-C16:1), EC 1.1.1.100
   3-oxo-cis-palm-9-eoyl-[acyl-carrier protein] + H+ + NADPH -> (R)-3-hydroxy-cis-palm-9-eoyl-[acyl-carrier protein] + NADP+  (cytosol)
   Genes: HMPREF0534_RS07370

15. 3-hydroxyacyl-[acyl-carrier-protein] dehydratase (n-C16:1), EC 4.2.1.61
   (R)-3-hydroxy-cis-palm-9-eoyl-[acyl-carrier protein] -> H2O + Trans-3-cis-9-palmitoleoyl-[acyl-carrier protein]  (cytosol)
   Genes: b0954_missing or HMPREF0534_RS07355

16. Enoyl-[acyl-carrier-protein] reductase (NADH) (n-C16:1), EC 1.3.1.9
   H+ + NADH + Trans-3-cis-9-palmitoleoyl-[acyl-carrier protein] -> Hexadecanoyl acyl carrier protein + NAD+  (cytosol)
   Genes: HMPREF0534_RS07335

17. 3-oxoacyl-[acyl-carrier-protein] synthase (n-C18:1), EC 2.3.1.179
   H+ + Hexadecanoyl acyl carrier protein + Malonyl acyl carrier protein -> 3-oxo-cis-vacc-11-enoyl-[acyl-carrier protein] + Acyl carrier protein + CO2  (cytosol)
   Genes: HMPREF0534_RS07365

18. 3-oxoacyl-[acyl-carrier-protein] reductase (n-C18:1), EC 1.1.1.100
   3-oxo-cis-vacc-11-enoyl-[acyl-carrier protein] + H+ + NADPH -> (R)-3-hydroxy-cis-vacc-11-enoyl-[acyl-carrier protein] + NADP+  (cytosol)
   Genes: HMPREF0534_RS07370

19. 3-hydroxyacyl-[acyl-carrier-protein] dehydratase (n-C18:1), EC 4.2.1.61
   (R)-3-hydroxy-cis-vacc-11-enoyl-[acyl-carrier protein] -> H2O + Trans-3-cis-11-vacceoyl-[acyl-carrier protein]  (cytosol)
   Genes: b0954_missing or HMPREF0534_RS07355

20. Enoyl-[acyl-carrier-protein] reductase (NADH) (n-C18:1), EC 1.3.1.9
   H+ + NADH + Trans-3-cis-11-vacceoyl-[acyl-carrier protein] -> NAD+ + Cis Octadec 2 enoyl acyl carrier protein  (cytosol)
   Genes: HMPREF0534_RS07335

21. Enoyl-[acyl-carrier-protein] reductase (NADPH) (n-C18:1), EC 1.3.1.10
   H+ + NADPH + Trans-3-cis-11-vacceoyl-[acyl-carrier protein] -> NADP+ + Cis Octadec 2 enoyl acyl carrier protein  (cytosol)
   Genes: HMPREF0534_RS07335

22. Enoyl-[acyl-carrier-protein] reductase (NADPH) (n-C16:1), EC 1.3.1.10
   H+ + NADPH + Trans-3-cis-9-palmitoleoyl-[acyl-carrier protein] -> Hexadecanoyl acyl carrier protein + NADP+  (cytosol)
   Genes: HMPREF0534_RS07335

23. 3-oxoacyl-[acyl-carrier-protein] reductase (n-C4:0), EC 1.1.1.100
   Acetoacetyl acyl carrier protein + H+ + NADPH <-> (3R)-3-Hydroxyacyl-[acyl-carrier protein] + NADP+  (cytosol)
   Genes: HMPREF0534_RS07370

24. 3-hydroxyacyl-[acyl-carrier-protein] dehydratase (n-C4:0), EC 4.2.1.58
   (3R)-3-Hydroxyacyl-[acyl-carrier protein] -> But 2 enoyl acyl carrier protein + H2O  (cytosol)
   Genes: b0954_missing or HMPREF0534_RS07355

25. Enoyl-[acyl-carrier-protein] reductase (NADH) (n-C4:0), EC 2.3.1.-
   But 2 enoyl acyl carrier protein + H+ + NADH -> Butyryl acyl carrier protein + NAD+  (cytosol)
   Genes: HMPREF0534_RS07335

26. 3-oxoacyl-[acyl-carrier-protein] synthase (n-C6:0), EC 2.3.1.86
   Butyryl acyl carrier protein + H+ + Malonyl acyl carrier protein -> 3-Oxohexanoyl-[acyl-carrier protein] + Acyl carrier protein + CO2  (cytosol)
   Genes: HMPREF0534_RS07365 or b2323_missing

27. 3-oxoacyl-[acyl-carrier-protein] reductase (n-C6:0), EC 1.1.1.100, 2.3.1.-, 2.3.1.85, 2.3.1.86
   3-Oxohexanoyl-[acyl-carrier protein] + H+ + NADPH <-> (R)-3-Hydroxyhexanoyl-[acyl-carrier protein] + NADP+  (cytosol)
   Genes: HMPREF0534_RS07370

28. 3-hydroxyacyl-[acyl-carrier-protein] dehydratase (n-C6:0), EC 2.3.1.-, 2.3.1.85, 2.3.1.86, 4.2.1.58, 4.2.1.59
   (R)-3-Hydroxyhexanoyl-[acyl-carrier protein] -> H2O + Trans-Hex-2-enoyl-[acyl-carrier protein]  (cytosol)
   Genes: b0954_missing or HMPREF0534_RS07355

29. Enoyl-[acyl-carrier-protein] reductase (NADH) (n-C6:0), EC 2.3.1.-
   H+ + NADH + Trans-Hex-2-enoyl-[acyl-carrier protein] -> Hexanoyl acyl carrier protein + NAD+  (cytosol)
   Genes: HMPREF0534_RS07335

30. 3-oxoacyl-[acyl-carrier-protein] synthase (n-C8:0), EC 2.3.1.86
   H+ + Hexanoyl acyl carrier protein + Malonyl acyl carrier protein -> 3-Oxooctanoyl-[acyl-carrier protein] + Acyl carrier protein + CO2  (cytosol)
   Genes: b2323_missing or HMPREF0534_RS07365

31. 3-oxoacyl-[acyl-carrier-protein] reductase (n-C8:0), EC 1.1.1.100, 2.3.1.-, 2.3.1.85, 2.3.1.86
   3-Oxooctanoyl-[acyl-carrier protein] + H+ + NADPH <-> (R)-3-Hydroxyoctanoyl-[acyl-carrier protein] + NADP+  (cytosol)
   Genes: HMPREF0534_RS07370

32. 3-hydroxyacyl-[acyl-carrier-protein] dehydratase (n-C8:0), EC 2.3.1.-, 2.3.1.85, 2.3.1.86, 4.2.1.58, 4.2.1.59, 4.2.1.61
   (R)-3-Hydroxyoctanoyl-[acyl-carrier protein] -> H2O + Trans-Oct-2-enoyl-[acyl-carrier protein]  (cytosol)
   Genes: b0954_missing or HMPREF0534_RS07355

33. Enoyl-[acyl-carrier-protein] reductase (NADH) (n-C8:0), EC 2.3.1.-
   H+ + NADH + Trans-Oct-2-enoyl-[acyl-carrier protein] -> NAD+ + Octanoyl acyl carrier protein  (cytosol)
   Genes: HMPREF0534_RS07335

34. 3-oxoacyl-[acyl-carrier-protein] synthase (n-C10:0), EC 2.3.1.86
   H+ + Malonyl acyl carrier protein + Octanoyl acyl carrier protein -> 3-Oxodecanoyl-[acyl-carrier protein] + Acyl carrier protein + CO2  (cytosol)
   Genes: b2323_missing or HMPREF0534_RS07365

35. 3-oxoacyl-[acyl-carrier-protein] reductase (n-C10:0), EC 1.1.1.100, 2.3.1.-, 2.3.1.85, 2.3.1.86
   3-Oxodecanoyl-[acyl-carrier protein] + H+ + NADPH <-> (R)-3-Hydroxydecanoyl-[acyl-carrier protein] + NADP+  (cytosol)
   Genes: HMPREF0534_RS07370

36. 3-hydroxyacyl-[acyl-carrier-protein] dehydratase (n-C10:0), EC 2.3.1.-, 2.3.1.85, 2.3.1.86, 4.2.1.58, 4.2.1.59, 4.2.1.60, 4.2.1.61
   (R)-3-Hydroxydecanoyl-[acyl-carrier protein] -> H2O + Trans-Dec-2-enoyl-[acyl-carrier protein]  (cytosol)
   Genes: b0954_missing or HMPREF0534_RS07355

37. Enoyl-[acyl-carrier-protein] reductase (NADH) (n-C10:0), EC 2.3.1.-
   H+ + NADH + Trans-Dec-2-enoyl-[acyl-carrier protein] -> Decanoyl-ACP (n-C10:0ACP) + NAD+  (cytosol)
   Genes: HMPREF0534_RS07335

38. 3-oxoacyl-[acyl-carrier-protein] synthase (n-C12:0), EC 2.3.1.86
   Decanoyl-ACP (n-C10:0ACP) + H+ + Malonyl acyl carrier protein -> 3-Oxododecanoyl-[acyl-carrier protein] + Acyl carrier protein + CO2  (cytosol)
   Genes: HMPREF0534_RS07365 or b2323_missing

39. 3-oxoacyl-[acyl-carrier-protein] reductase (n-C12:0), EC 1.1.1.100, 2.3.1.-, 2.3.1.85, 2.3.1.86
   3-Oxododecanoyl-[acyl-carrier protein] + H+ + NADPH <-> (R)-3-Hydroxydodecanoyl-[acyl-carrier protein] + NADP+  (cytosol)
   Genes: HMPREF0534_RS07370

40. 3-hydroxyacyl-[acyl-carrier-protein] dehydratase (n-C12:0), EC 2.3.1.-, 2.3.1.85, 2.3.1.86, 4.2.1.58, 4.2.1.59, 4.2.1.60, 4.2.1.61
   (R)-3-Hydroxydodecanoyl-[acyl-carrier protein] -> H2O + Trans-Dodec-2-enoyl-[acyl-carrier protein]  (cytosol)
   Genes: HMPREF0534_RS07355 or b0954_missing

41. Enoyl-[acyl-carrier-protein] reductase (NADH) (n-C12:0), EC 2.3.1.-
   H+ + NADH + Trans-Dodec-2-enoyl-[acyl-carrier protein] -> Dodecanoyl-ACP (n-C12:0ACP) + NAD+  (cytosol)
   Genes: HMPREF0534_RS07335

42. 3-oxoacyl-[acyl-carrier-protein] synthase (n-C14:0), EC 2.3.1.86
   Dodecanoyl-ACP (n-C12:0ACP) + H+ + Malonyl acyl carrier protein -> 3-Oxotetradecanoyl-[acyl-carrier protein] + Acyl carrier protein + CO2  (cytosol)
   Genes: b2323_missing or HMPREF0534_RS07365

43. 3-oxoacyl-[acyl-carrier-protein] reductase (n-C14:0), EC 1.1.1.100, 2.3.1.-, 2.3.1.85, 2.3.1.86
   3-Oxotetradecanoyl-[acyl-carrier protein] + H+ + NADPH <-> (R)-3-Hydroxytetradecanoyl-[acyl-carrier protein] + NADP+  (cytosol)
   Genes: HMPREF0534_RS07370

44. 3-hydroxyacyl-[acyl-carrier-protein] dehydratase (n-C14:0), EC 2.3.1.-, 2.3.1.85, 2.3.1.86, 4.2.1.59, 4.2.1.61
   (R)-3-Hydroxytetradecanoyl-[acyl-carrier protein] -> H2O + Trans-Tetradec-2-enoyl-[acyl-carrier protein]  (cytosol)
   Genes: b0954_missing or HMPREF0534_RS07355

45. Enoyl-[acyl-carrier-protein] reductase (NADH) (n-C14:0), EC 2.3.1.-
   H+ + NADH + Trans-Tetradec-2-enoyl-[acyl-carrier protein] -> Myristoyl-ACP (n-C14:0ACP) + NAD+  (cytosol)
   Genes: HMPREF0534_RS07335

46. 3-oxoacyl-[acyl-carrier-protein] synthase (n-C16:0), EC 2.3.1.86
   H+ + Malonyl acyl carrier protein + Myristoyl-ACP (n-C14:0ACP) -> 3-Oxohexadecanoyl-[acyl-carrier protein] + Acyl carrier protein + CO2  (cytosol)
   Genes: b2323_missing or HMPREF0534_RS07365

47. 3-oxoacyl-[acyl-carrier-protein] reductase (n-C16:0), EC 1.1.1.100, 2.3.1.-, 2.3.1.85, 2.3.1.86
   3-Oxohexadecanoyl-[acyl-carrier protein] + H+ + NADPH <-> R-3-hydroxypalmitoyl-[acyl-carrier protein] + NADP+  (cytosol)
   Genes: HMPREF0534_RS07370

48. 3-hydroxyacyl-[acyl-carrier-protein] dehydratase (n-C16:0), EC 2.3.1.-, 2.3.1.85, 2.3.1.86, 4.2.1.59, 4.2.1.61
   R-3-hydroxypalmitoyl-[acyl-carrier protein] -> H2O + Trans-Hexadec-2-enoyl-[acyl-carrier protein]  (cytosol)
   Genes: b0954_missing or HMPREF0534_RS07355

49. Enoyl-[acyl-carrier-protein] reductase (NADH) (n-C16:0), EC 1.3.1.9
   H+ + NADH + Trans-Hexadec-2-enoyl-[acyl-carrier protein] -> NAD+ + Palmitoyl-ACP (n-C16:0ACP)  (cytosol)
   Genes: HMPREF0534_RS07335

50. 3-oxoacyl-[acyl-carrier-protein] synthase (n-C18:0), EC 2.3.1.41
   H+ + Malonyl acyl carrier protein + Palmitoyl-ACP (n-C16:0ACP) -> 3-Oxooctadecanoyl-[acyl-carrier protein] + Acyl carrier protein + CO2  (cytosol)
   Genes: HMPREF0534_RS07365 or b2323_missing

51. 3-oxoacyl-[acyl-carrier-protein] reductase (n-C18:0), EC 1.1.1.100
   3-Oxooctadecanoyl-[acyl-carrier protein] + H+ + NADPH <-> (R)-3-Hydroxyoctadecanoyl-[acyl-carrier protein] + NADP+  (cytosol)
   Genes: HMPREF0534_RS07370

52. 3-hydroxyacyl-[acyl-carrier-protein] dehydratase (n-C18:0), EC 2.3.1.-, 4.2.1.-, 4.2.1.61
   (R)-3-Hydroxyoctadecanoyl-[acyl-carrier protein] -> H2O + Trans-octadec-2-enoyl-[acyl-carrier protein]  (cytosol)
   Genes: b0954_missing or HMPREF0534_RS07355

53. Enoyl-[acyl-carrier-protein] reductase (NADH) (n-C18:0), EC 1.3.1.9
   H+ + NADH + Trans-octadec-2-enoyl-[acyl-carrier protein] -> NAD+ + Octadecanoyl-ACP (n-C18:0ACP)  (cytosol)
   Genes: HMPREF0534_RS07335

54. Enoyl-[acyl-carrier-protein] reductase (NADPH) (n-C18:0), EC 1.3.1.10
   H+ + NADPH + Trans-octadec-2-enoyl-[acyl-carrier protein] -> NADP+ + Octadecanoyl-ACP (n-C18:0ACP)  (cytosol)
   Genes: HMPREF0534_RS07335

55. Enoyl-[acyl-carrier-protein] reductase (NADPH) (n-C16:0), EC 1.3.1.10
   H+ + NADPH + Trans-Hexadec-2-enoyl-[acyl-carrier protein] -> NADP+ + Palmitoyl-ACP (n-C16:0ACP)  (cytosol)
   Genes: HMPREF0534_RS07335

56. Enoyl-[acyl-carrier-protein] reductase (NADPH) (n-C14:0), EC 2.3.1.86
   H+ + NADPH + Trans-Tetradec-2-enoyl-[acyl-carrier protein] -> Myristoyl-ACP (n-C14:0ACP) + NADP+  (cytosol)
   Genes: HMPREF0534_RS07335

57. Enoyl-[acyl-carrier-protein] reductase (NADPH) (n-C12:0), EC 2.3.1.86
   H+ + NADPH + Trans-Dodec-2-enoyl-[acyl-carrier protein] -> Dodecanoyl-ACP (n-C12:0ACP) + NADP+  (cytosol)
   Genes: HMPREF0534_RS07335

58. Enoyl-[acyl-carrier-protein] reductase (NADPH) (n-C10:0), EC 2.3.1.86
   H+ + NADPH + Trans-Dec-2-enoyl-[acyl-carrier protein] -> Decanoyl-ACP (n-C10:0ACP) + NADP+  (cytosol)
   Genes: HMPREF0534_RS07335

59. Enoyl-[acyl-carrier-protein] reductase (NADPH) (n-C8:0), EC 2.3.1.86
   H+ + NADPH + Trans-Oct-2-enoyl-[acyl-carrier protein] -> NADP+ + Octanoyl acyl carrier protein  (cytosol)
   Genes: HMPREF0534_RS07335

60. Enoyl-[acyl-carrier-protein] reductase (NADPH) (n-C6:0), EC 2.3.1.86
   H+ + NADPH + Trans-Hex-2-enoyl-[acyl-carrier protein] -> Hexanoyl acyl carrier protein + NADP+  (cytosol)
   Genes: HMPREF0534_RS07335

61. Enoyl-[acyl-carrier-protein] reductase (NADPH) (n-C4:0), EC 2.3.1.86
   But 2 enoyl acyl carrier protein + H+ + NADPH -> Butyryl acyl carrier protein + NADP+  (cytosol)
   Genes: HMPREF0534_RS07335

62. D-alanine-D-alanine ligase (reversible), EC 6.3.2.4
   2 D-Alanine + ATP <-> ADP + D-Alanyl-D-alanine + H+ + Phosphate  (cytosol)
   Genes: HMPREF0534_RS09140 or b0092_missing

63. UDP-N-acetylmuramoyl-L-alanyl-D-glutamyl-meso-2,6-diaminopimeloyl-D-alanyl-D-alanine synthetase, EC 6.3.2.10
   D-Alanyl-D-alanine + ATP + UDP-N-acetylmuramoyl-L-alanyl-D-gamma-glutamyl-meso-2,6-diaminopimelate -> ADP + H+ + Phosphate + UDP-N-acetylmuramoyl-L-alanyl-D-glutamyl-meso-2,6-diaminopimeloyl-D-alanyl-D-alanine  (cytosol)
   Genes: HMPREF0534_RS05350

64. Phospho-N-acetylmuramoyl-pentapeptide-transferase (meso-2,6-diaminopimelate), EC 2.7.8.13
   Undecaprenyl phosphate + UDP-N-acetylmuramoyl-L-alanyl-D-glutamyl-meso-2,6-diaminopimeloyl-D-alanyl-D-alanine -> Undecaprenyl-diphospho-N-acetylmuramoyl-L-alanyl-D-glutamyl-meso-2,6-diaminopimeloyl-D-alanyl-D-alanine + UMP  (cytosol)
   Genes: HMPREF0534_RS07220

65. UDP-N-acetylglucosamine-N-acetylmuramyl-(pentapeptide)pyrophosphoryl-undecaprenol N-acetylglucosamine transferase, EC 2.4.1.227
   UDP-N-acetyl-D-glucosamine + Undecaprenyl-diphospho-N-acetylmuramoyl-L-alanyl-D-glutamyl-meso-2,6-diaminopimeloyl-D-alanyl-D-alanine -> H+ + Undecaprenyl-diphospho-N-acetylmuramoyl-(N-acetylglucosamine)-L-ala-D-glu-meso-2,6-diaminopimeloyl-D-ala-D-ala + UDP  (cytosol)
   Genes: HMPREF0534_RS07210

66. Undecaprenyl-phosphate glucose phosphotransferase
   Undecaprenyl phosphate + UDPglucose <-> Undecaprenol-diphosphate-glucose + UMP  (cytosol)
   Genes: HMPREF0534_RS06295

67. Glucosamine-1-phosphate N-acetyltransferase, EC 2.3.1.157, 2.3.1.4
   Acetyl-CoA + D-Glucosamine 1-phosphate -> N-Acetyl-D-glucosamine 1-phosphate + CoA + H+  (cytosol)
   Genes: HMPREF0534_RS05460

68. UDP-N-acetylglucosamine diphosphorylase, EC 2.7.7.23
   N-Acetyl-D-glucosamine 1-phosphate + H+ + UTP -> Diphosphate + UDP-N-acetyl-D-glucosamine  (cytosol)
   Genes: HMPREF0534_RS05460

69. UDP-N-acetylglucosamine 2-epimerase, EC 5.1.3.14
   UDP-N-acetyl-D-glucosamine <-> UDP-N-acetyl-D-mannosamine  (cytosol)
   Genes: HMPREF0534_RS02755 or HMPREF0534_RS03180

70. UDP-N-acetylglucosamine 1-carboxyvinyltransferase, EC 2.5.1.7
   Phosphoenolpyruvate + UDP-N-acetyl-D-glucosamine -> Phosphate + UDP-N-acetyl-3-O-(1-carboxyvinyl)-D-glucosamine  (cytosol)
   Genes: HMPREF0534_RS09740 or HMPREF0534_RS05415

71. UDP-N-acetylenolpyruvoylglucosamine reductase, EC 1.3.1.98
   H+ + NADPH + UDP-N-acetyl-3-O-(1-carboxyvinyl)-D-glucosamine -> NADP+ + UDP-N-acetylmuramate  (cytosol)
   Genes: HMPREF0534_RS02280

72. UDP-N-acetylmuramoyl-L-alanine synthetase, EC 6.3.2.8
   L-Alanine + ATP + UDP-N-acetylmuramate -> ADP + H+ + Phosphate + UDP-N-acetylmuramoyl-L-alanine  (cytosol)
   Genes: HMPREF0534_RS03910

73. UDP-N-acetylmuramoyl-L-alanyl-D-glutamate synthetase, EC 6.3.2.9
   ATP + D-Glutamate + UDP-N-acetylmuramoyl-L-alanine -> ADP + H+ + Phosphate + UDP-N-acetylmuramoyl-L-alanyl-D-glutamate  (cytosol)
   Genes: HMPREF0534_RS07215

74. UDP-N-acetylmuramoyl-L-alanyl-D-glutamyl-meso-2,6-diaminopimelate synthetase, EC 6.3.2.13
   Meso-2,6-Diaminoheptanedioate + ATP + UDP-N-acetylmuramoyl-L-alanyl-D-glutamate -> ADP + H+ + Phosphate + UDP-N-acetylmuramoyl-L-alanyl-D-gamma-glutamyl-meso-2,6-diaminopimelate  (cytosol)
   Genes: HMPREF0534_RS01430 or HMPREF0534_RS09840

75. Glucose 1 phosphate thymidylyltransferase
   DTTP + D-Glucose 1-phosphate + H+ -> DTDPglucose + Diphosphate  (cytosol)
   Genes: HMPREF0534_RS03025 or HMPREF0534_RS03070

76. DTDPglucose 4,6-dehydratase, EC 4.2.1.46
   DTDPglucose -> DTDP-4-dehydro-6-deoxy-D-glucose + H2O  (cytosol)
   Genes: b3788_missing or HMPREF0534_RS06355

77. DTDP-4-dehydrorhamnose 3,5-epimerase, EC 5.1.3.13
   DTDP-4-dehydro-6-deoxy-D-glucose -> DTDP-4-dehydro-6-deoxy-L-mannose  (cytosol)
   Genes: HMPREF0534_RS03020

78. DTDP 4 dehydrorhamnose reductase, EC 1.1.1.133
   DTDP 6 deoxy L mannose + NADP+ <-> DTDP-4-dehydro-6-deoxy-L-mannose + H+ + NADPH  (cytosol)
   Genes: HMPREF0534_RS03010 or HMPREF0534_RS06360

79. Glucose-1-phosphate thymidylyltransferase, EC 2.7.7.24
   DTTP + D-Glucose 1-phosphate + H+ -> DTDPglucose + Diphosphate  (cytosol)
   Genes: HMPREF0534_RS03025 or b3789_missing

80. UTP-glucose-1-phosphate uridylyltransferase (irreversible), EC 2.7.7.64, 2.7.7.9
   D-Glucose 1-phosphate + H+ + UTP <-> Diphosphate + UDPglucose  (cytosol)
   Genes: HMPREF0534_RS02460

81. Glutamine-fructose-6-phosphate transaminase, EC 2.6.1.16
   D-Fructose 6-phosphate + L-Glutamine -> D-Glucosamine 6-phosphate + L-Glutamate  (cytosol)
   Genes: HMPREF0534_RS02245

82. Phosphoglucosamine mutase, EC 5.4.2.10
   D-Glucosamine 1-phosphate <-> D-Glucosamine 6-phosphate  (cytosol)
   Genes: HMPREF0534_RS02250

83. Glutamate racemase, EC 5.1.1.3
   D-Glutamate <-> L-Glutamate  (cytosol)
   Genes: HMPREF0534_RS07615

84. Myo-inositol 1-phosphatase, EC 3.1.3.25
   H2O + 1D-myo-Inositol 1-phosphate -> Myo-Inositol + Phosphate  (cytosol)
   Genes: HMPREF0534_RS05200 or HMPREF0534_RS03725

85. Undecaprenyl-diphosphatase
   H2O + Undecaprenyl diphosphate -> H+ + Phosphate + Undecaprenyl phosphate  (cytosol)

86. UDPgalactopyranose mutase, EC 5.4.99.9
   UDPgalactose -> UDP-D-galacto-1,4-furanose  (cytosol)
   Genes: HMPREF0534_RS03090 or lp_1219_missing

87. ?-D-xyloside xylohydrolase
   H2O + Isoprimeverose -> D-Glucose + D-Xylose  (cytosol)
   Genes: HMPREF0534_RS10300